One subsystem of bin60.mdl (vicru93/Community-scale-metabolic-modelling-in-AD), a genome-scale metabolic model of an organism or community that the file does not name: 51 reactions and 58 genes.
The model file names no subsystems; reactions are grouped by the subsystem or pathway that their identifiers have in BiGG, VMH, KEGG or MetaCyc, so a group may be only a fragment of its pathway.

1. Lead (Pb+2) ABC transporter
   H2O [cytosol] + ATP [cytosol] + Pb [cytosol] → ADP [cytosol] + Phosphate [cytosol] + H+ [cytosol] + Pb [extracellular space]
   Genes: bin60.fa_assembly.RAST.CDS.662 and bin60.fa_assembly.RAST.CDS.1058 and bin60.fa_assembly.RAST.CDS.677 and bin60.fa_assembly.RAST.CDS.1385

2. arsenobetaine transport in via proton symport
   H+ [extracellular space] + ARSENOBETAINE [extracellular space] ⇌ H+ [cytosol] + ARSENOBETAINE [cytosol]
   Genes: bin60.fa_assembly.RAST.CDS.1983 and bin60.fa_assembly.RAST.CDS.1983_mRNA

3. oligopeptide-transporting ATPase, EC 3.6.3.23
   H2O [cytosol] + ATP [cytosol] + L-alanylglycine [extracellular space] → ADP [cytosol] + Phosphate [cytosol] + H+ [cytosol] + L-alanylglycine [cytosol]
   Genes: bin60.fa_assembly.RAST.CDS.2122 and bin60.fa_assembly.RAST.CDS.1395_mRNA and bin60.fa_assembly.RAST.CDS.2831_mRNA and bin60.fa_assembly.RAST.CDS.1395 and bin60.fa_assembly.RAST.CDS.2583 and bin60.fa_assembly.RAST.CDS.144_mRNA and bin60.fa_assembly.RAST.CDS.144 and bin60.fa_assembly.RAST.CDS.2831 and bin60.fa_assembly.RAST.CDS.2122_mRNA and bin60.fa_assembly.RAST.CDS.2583_mRNA

4. Dipeptide transport via ABC system (ala-thr), EC 3.A.1.5.-
   H2O [cytosol] + ATP [cytosol] + ala-L-Thr-L [extracellular space] → ADP [cytosol] + Phosphate [cytosol] + H+ [cytosol] + ala-L-Thr-L [cytosol]
   Genes: bin60.fa_assembly.RAST.CDS.2122 and bin60.fa_assembly.RAST.CDS.1395_mRNA and bin60.fa_assembly.RAST.CDS.2831_mRNA and bin60.fa_assembly.RAST.CDS.1395 and bin60.fa_assembly.RAST.CDS.2583 and bin60.fa_assembly.RAST.CDS.144_mRNA and bin60.fa_assembly.RAST.CDS.144 and bin60.fa_assembly.RAST.CDS.2831 and bin60.fa_assembly.RAST.CDS.2122_mRNA and bin60.fa_assembly.RAST.CDS.2583_mRNA

5. Dipeptide transport via ABC system (ala-glu), EC 3.A.1.5.-
   H2O [cytosol] + ATP [cytosol] + ala-L-glu-L [extracellular space] → ADP [cytosol] + Phosphate [cytosol] + H+ [cytosol] + ala-L-glu-L [cytosol]
   Genes: bin60.fa_assembly.RAST.CDS.2122 and bin60.fa_assembly.RAST.CDS.1395_mRNA and bin60.fa_assembly.RAST.CDS.2831_mRNA and bin60.fa_assembly.RAST.CDS.1395 and bin60.fa_assembly.RAST.CDS.2583 and bin60.fa_assembly.RAST.CDS.144_mRNA and bin60.fa_assembly.RAST.CDS.144 and bin60.fa_assembly.RAST.CDS.2831 and bin60.fa_assembly.RAST.CDS.2122_mRNA and bin60.fa_assembly.RAST.CDS.2583_mRNA

6. salicin transport via PEP:Pyr PTS
   Phosphoenolpyruvate [cytosol] + Salicin [extracellular space] ⇌ Pyruvate [cytosol] + Salicin-6P [cytosol]
   Genes: bin60.fa_assembly.RAST.CDS.560 and bin60.fa_assembly.RAST.CDS.1274_mRNA and bin60.fa_assembly.RAST.CDS.560_mRNA and bin60.fa_assembly.RAST.CDS.1998_mRNA and bin60.fa_assembly.RAST.CDS.1998 and bin60.fa_assembly.RAST.CDS.1274

7. sucrose transport via PEP:Pyr PTS
   Phosphoenolpyruvate [cytosol] + Sucrose [extracellular space] ⇌ Pyruvate [cytosol] + 6-Phosphosucrose [cytosol]
   Genes: bin60.fa_assembly.RAST.CDS.560 and bin60.fa_assembly.RAST.CDS.1274_mRNA and bin60.fa_assembly.RAST.CDS.560_mRNA and bin60.fa_assembly.RAST.CDS.1998_mRNA and bin60.fa_assembly.RAST.CDS.1998 and bin60.fa_assembly.RAST.CDS.1274

8. D-mannose transport via PEP:Pyr PTS
   Phosphoenolpyruvate [cytosol] + D-Mannose [extracellular space] ⇌ Pyruvate [cytosol] + D-mannose-6-phosphate [cytosol]
   Genes: bin60.fa_assembly.RAST.CDS.560 and bin60.fa_assembly.RAST.CDS.553 and bin60.fa_assembly.RAST.CDS.1274_mRNA and bin60.fa_assembly.RAST.CDS.560_mRNA and bin60.fa_assembly.RAST.CDS.1998_mRNA and bin60.fa_assembly.RAST.CDS.553_mRNA and bin60.fa_assembly.RAST.CDS.1998 and bin60.fa_assembly.RAST.CDS.1274

9. INSt2r
   H+ [extracellular space] + Inosine [extracellular space] ⇌ H+ [cytosol] + Inosine [cytosol]
   Genes: bin60.fa_assembly.RAST.CDS.363 and bin60.fa_assembly.RAST.CDS.363_mRNA

10. Copper transport via ABC system
   H2O [cytosol] + ATP [cytosol] + Cu2+ [extracellular space] → ADP [cytosol] + Phosphate [cytosol] + Cu2+ [cytosol] + H+ [cytosol]
   Genes: bin60.fa_assembly.RAST.CDS.662 and bin60.fa_assembly.RAST.CDS.1058 and bin60.fa_assembly.RAST.CDS.677 and bin60.fa_assembly.RAST.CDS.1385

11. chromate transport out via proton antiport, EC 2.A.51.-.-
   H+ [extracellular space] + chromate [cytosol] ⇌ H+ [cytosol] + chromate [extracellular space]
   Genes: bin60.fa_assembly.RAST.CDS.3953 and bin60.fa_assembly.RAST.CDS.3952_mRNA and bin60.fa_assembly.RAST.CDS.3953_mRNA and bin60.fa_assembly.RAST.CDS.3952

12. oligopeptide-transporting ATPase, EC 3.6.3.23
   H2O [cytosol] + ATP [cytosol] + Gly-Met [extracellular space] → ADP [cytosol] + Phosphate [cytosol] + H+ [cytosol] + Gly-Met [cytosol]
   Genes: bin60.fa_assembly.RAST.CDS.2122 and bin60.fa_assembly.RAST.CDS.1395_mRNA and bin60.fa_assembly.RAST.CDS.2831_mRNA and bin60.fa_assembly.RAST.CDS.1395 and bin60.fa_assembly.RAST.CDS.2583 and bin60.fa_assembly.RAST.CDS.144_mRNA and bin60.fa_assembly.RAST.CDS.144 and bin60.fa_assembly.RAST.CDS.2831 and bin60.fa_assembly.RAST.CDS.2122_mRNA and bin60.fa_assembly.RAST.CDS.2583_mRNA

13. phosphate-transporting ATPase, EC 7.3.2.1, 3.6.3.27
   H2O [cytosol] + ATP [cytosol] + Phosphate [extracellular space] → ADP [cytosol] + 2 Phosphate [cytosol] + H+ [cytosol]
   Genes: bin60.fa_assembly.RAST.CDS.3902 and bin60.fa_assembly.RAST.CDS.3902_mRNA and bin60.fa_assembly.RAST.CDS.952_mRNA and bin60.fa_assembly.RAST.CDS.952

14. nonpolar-amino-acid-transporting ATPase, EC 3.6.3.22
   H2O [cytosol] + ATP [cytosol] + L-Methionine [extracellular space] → ADP [cytosol] + Phosphate [cytosol] + L-Methionine [cytosol] + H+ [cytosol]
   Genes: bin60.fa_assembly.RAST.CDS.3904

15. oligopeptide-transporting ATPase, EC 3.6.3.23
   H2O [cytosol] + ATP [cytosol] + ala-L-asp-L [extracellular space] → ADP [cytosol] + Phosphate [cytosol] + H+ [cytosol] + ala-L-asp-L [cytosol]
   Genes: bin60.fa_assembly.RAST.CDS.2122 and bin60.fa_assembly.RAST.CDS.1395_mRNA and bin60.fa_assembly.RAST.CDS.2831_mRNA and bin60.fa_assembly.RAST.CDS.1395 and bin60.fa_assembly.RAST.CDS.2583 and bin60.fa_assembly.RAST.CDS.144_mRNA and bin60.fa_assembly.RAST.CDS.144 and bin60.fa_assembly.RAST.CDS.2831 and bin60.fa_assembly.RAST.CDS.2122_mRNA and bin60.fa_assembly.RAST.CDS.2583_mRNA

16. Gly-Phe ABC transporters, EC 3.A.1.5.-
   H2O [cytosol] + ATP [cytosol] + Gly-Phe [extracellular space] → ADP [cytosol] + Phosphate [cytosol] + H+ [cytosol] + Gly-Phe [cytosol]
   Genes: bin60.fa_assembly.RAST.CDS.2122 and bin60.fa_assembly.RAST.CDS.1395_mRNA and bin60.fa_assembly.RAST.CDS.2831_mRNA and bin60.fa_assembly.RAST.CDS.1395 and bin60.fa_assembly.RAST.CDS.2583 and bin60.fa_assembly.RAST.CDS.144_mRNA and bin60.fa_assembly.RAST.CDS.144 and bin60.fa_assembly.RAST.CDS.2831 and bin60.fa_assembly.RAST.CDS.2122_mRNA and bin60.fa_assembly.RAST.CDS.2583_mRNA

17. Gly-Cys ABC transporters, EC 3.A.1.5.-
   H2O [cytosol] + ATP [cytosol] + Gly-Cys [extracellular space] → ADP [cytosol] + Phosphate [cytosol] + H+ [cytosol] + Gly-Cys [cytosol]
   Genes: bin60.fa_assembly.RAST.CDS.2122 and bin60.fa_assembly.RAST.CDS.1395_mRNA and bin60.fa_assembly.RAST.CDS.2831_mRNA and bin60.fa_assembly.RAST.CDS.1395 and bin60.fa_assembly.RAST.CDS.2583 and bin60.fa_assembly.RAST.CDS.144_mRNA and bin60.fa_assembly.RAST.CDS.144 and bin60.fa_assembly.RAST.CDS.2831 and bin60.fa_assembly.RAST.CDS.2580 and bin60.fa_assembly.RAST.CDS.2579 and bin60.fa_assembly.RAST.CDS.2122_mRNA and bin60.fa_assembly.RAST.CDS.2583_mRNA

18. oligopeptide-transporting ATPase, EC 3.6.3.23
   H2O [cytosol] + ATP [cytosol] + Gly-Gln [extracellular space] → ADP [cytosol] + Phosphate [cytosol] + H+ [cytosol] + Gly-Gln [cytosol]
   Genes: bin60.fa_assembly.RAST.CDS.2122 and bin60.fa_assembly.RAST.CDS.1395_mRNA and bin60.fa_assembly.RAST.CDS.2831_mRNA and bin60.fa_assembly.RAST.CDS.1395 and bin60.fa_assembly.RAST.CDS.2583 and bin60.fa_assembly.RAST.CDS.144_mRNA and bin60.fa_assembly.RAST.CDS.144 and bin60.fa_assembly.RAST.CDS.2831 and bin60.fa_assembly.RAST.CDS.2122_mRNA and bin60.fa_assembly.RAST.CDS.2583_mRNA

19. iron (III) dicitrate transport via ABC system
   H2O [cytosol] + ATP [cytosol] + 2 Citrate [extracellular space] + fe3 [extracellular space] → ADP [cytosol] + Phosphate [cytosol] + H+ [cytosol] + 2 Citrate [cytosol] + fe3 [cytosol]
   Genes: bin60.fa_assembly.RAST.CDS.3919 and bin60.fa_assembly.RAST.CDS.3919_mRNA

20. ATP phosphohydrolase (vitamin B12-importing), EC 3.6.3.33
   H2O [cytosol] + ATP [cytosol] + Vitamin B12r [extracellular space] → ADP [cytosol] + Phosphate [cytosol] + H+ [cytosol] + Vitamin B12r [cytosol]
   Genes: bin60.fa_assembly.RAST.CDS.2933 and bin60.fa_assembly.RAST.CDS.3918_mRNA and bin60.fa_assembly.RAST.CDS.2933_mRNA and bin60.fa_assembly.RAST.CDS.3918

21. Maltose-ABC transport, EC 3.6.3.18, 3.6.3.19
   H2O [cytosol] + ATP [cytosol] + Maltose [extracellular space] → ADP [cytosol] + Phosphate [cytosol] + H+ [cytosol] + Maltose [cytosol]
   Genes: bin60.fa_assembly.RAST.CDS.2842 and bin60.fa_assembly.RAST.CDS.2841 and bin60.fa_assembly.RAST.CDS.2842_mRNA and bin60.fa_assembly.RAST.CDS.1819 and bin60.fa_assembly.RAST.CDS.2841_mRNA and bin60.fa_assembly.RAST.CDS.1819_mRNA

22. Gly-Try ABC transporters, EC 3.A.1.5.-
   H2O [cytosol] + ATP [cytosol] + Gly-Tyr [extracellular space] → ADP [cytosol] + Phosphate [cytosol] + H+ [cytosol] + Gly-Tyr [cytosol]
   Genes: bin60.fa_assembly.RAST.CDS.2122 and bin60.fa_assembly.RAST.CDS.1395_mRNA and bin60.fa_assembly.RAST.CDS.2831_mRNA and bin60.fa_assembly.RAST.CDS.1395 and bin60.fa_assembly.RAST.CDS.2583 and bin60.fa_assembly.RAST.CDS.144_mRNA and bin60.fa_assembly.RAST.CDS.144 and bin60.fa_assembly.RAST.CDS.2831 and bin60.fa_assembly.RAST.CDS.2122_mRNA and bin60.fa_assembly.RAST.CDS.2583_mRNA

23. oligopeptide-transporting ATPase, EC 3.6.3.23
   H2O [cytosol] + ATP [cytosol] + Ala-Leu [extracellular space] → ADP [cytosol] + Phosphate [cytosol] + H+ [cytosol] + Ala-Leu [cytosol]
   Genes: bin60.fa_assembly.RAST.CDS.2122 and bin60.fa_assembly.RAST.CDS.1395_mRNA and bin60.fa_assembly.RAST.CDS.2831_mRNA and bin60.fa_assembly.RAST.CDS.1395 and bin60.fa_assembly.RAST.CDS.2583 and bin60.fa_assembly.RAST.CDS.144_mRNA and bin60.fa_assembly.RAST.CDS.144 and bin60.fa_assembly.RAST.CDS.2831 and bin60.fa_assembly.RAST.CDS.2122_mRNA and bin60.fa_assembly.RAST.CDS.2583_mRNA

24. cadminum transport out via antiport
   H+ [extracellular space] + K+ [extracellular space] + Cd2+ [cytosol] ⇌ H+ [cytosol] + K+ [cytosol] + Cd2+ [extracellular space]
   Genes: bin60.fa_assembly.RAST.CDS.3076 and bin60.fa_assembly.RAST.CDS.3076_mRNA

25. oligopeptide-transporting ATPase, EC 3.6.3.23
   H2O [cytosol] + ATP [cytosol] + gly-asp-L [extracellular space] → ADP [cytosol] + Phosphate [cytosol] + H+ [cytosol] + gly-asp-L [cytosol]
   Genes: bin60.fa_assembly.RAST.CDS.2122 and bin60.fa_assembly.RAST.CDS.1395_mRNA and bin60.fa_assembly.RAST.CDS.2831_mRNA and bin60.fa_assembly.RAST.CDS.1395 and bin60.fa_assembly.RAST.CDS.2583 and bin60.fa_assembly.RAST.CDS.144_mRNA and bin60.fa_assembly.RAST.CDS.144 and bin60.fa_assembly.RAST.CDS.2831 and bin60.fa_assembly.RAST.CDS.2122_mRNA and bin60.fa_assembly.RAST.CDS.2583_mRNA

26. D-glucose transport via PEP:Pyr PTS
   D-Glucose [extracellular space] + Phosphoenolpyruvate [cytosol] → Pyruvate [cytosol] + D-glucose-6-phosphate [cytosol]
   Genes: bin60.fa_assembly.RAST.CDS.560 and bin60.fa_assembly.RAST.CDS.1274_mRNA and bin60.fa_assembly.RAST.CDS.560_mRNA and bin60.fa_assembly.RAST.CDS.1273 and bin60.fa_assembly.RAST.CDS.1998_mRNA and bin60.fa_assembly.RAST.CDS.1998 and bin60.fa_assembly.RAST.CDS.1274

27. phosphate transport in/out via three Na+ symporter, EC 2.A.58.-.-
   Phosphate [extracellular space] + 3 Na+ [extracellular space] → Phosphate [cytosol] + 3 Na+ [cytosol]
   Genes: bin60.fa_assembly.RAST.CDS.499_mRNA and bin60.fa_assembly.RAST.CDS.1695_mRNA and bin60.fa_assembly.RAST.CDS.499 and bin60.fa_assembly.RAST.CDS.1695

28. Dipeptide transport via ABC system (gly-pro-L), EC 3.A.1.5.-
   H2O [cytosol] + ATP [cytosol] + gly-pro-L [extracellular space] → ADP [cytosol] + Phosphate [cytosol] + H+ [cytosol] + gly-pro-L [cytosol]
   Genes: bin60.fa_assembly.RAST.CDS.2122 and bin60.fa_assembly.RAST.CDS.1395_mRNA and bin60.fa_assembly.RAST.CDS.2831_mRNA and bin60.fa_assembly.RAST.CDS.1395 and bin60.fa_assembly.RAST.CDS.2583 and bin60.fa_assembly.RAST.CDS.144_mRNA and bin60.fa_assembly.RAST.CDS.144 and bin60.fa_assembly.RAST.CDS.2831 and bin60.fa_assembly.RAST.CDS.2122_mRNA and bin60.fa_assembly.RAST.CDS.2583_mRNA

29. Gly-Leu ABC transporters, EC 3.A.1.5.-
   H2O [cytosol] + ATP [cytosol] + Gly-Leu [extracellular space] → ADP [cytosol] + Phosphate [cytosol] + H+ [cytosol] + Gly-Leu [cytosol]
   Genes: bin60.fa_assembly.RAST.CDS.2122 and bin60.fa_assembly.RAST.CDS.1395_mRNA and bin60.fa_assembly.RAST.CDS.2831_mRNA and bin60.fa_assembly.RAST.CDS.1395 and bin60.fa_assembly.RAST.CDS.2583 and bin60.fa_assembly.RAST.CDS.144_mRNA and bin60.fa_assembly.RAST.CDS.144 and bin60.fa_assembly.RAST.CDS.2831 and bin60.fa_assembly.RAST.CDS.2122_mRNA and bin60.fa_assembly.RAST.CDS.2583_mRNA

30. Vitamin ABC transport
   H2O [cytosol] + ATP [cytosol] + Vitamin B12 [extracellular space] → ADP [cytosol] + Phosphate [cytosol] + H+ [cytosol] + Vitamin B12 [cytosol]
   Genes: bin60.fa_assembly.RAST.CDS.2933 and bin60.fa_assembly.RAST.CDS.3918_mRNA and bin60.fa_assembly.RAST.CDS.2933_mRNA and bin60.fa_assembly.RAST.CDS.3918

31. Dipeptide transport via ABC system (gly-glu)
   H2O [cytosol] + ATP [cytosol] + gly-glu-L [extracellular space] → ADP [cytosol] + Phosphate [cytosol] + H+ [cytosol] + gly-glu-L [cytosol]
   Genes: bin60.fa_assembly.RAST.CDS.2122 and bin60.fa_assembly.RAST.CDS.1395_mRNA and bin60.fa_assembly.RAST.CDS.2831_mRNA and bin60.fa_assembly.RAST.CDS.1395 and bin60.fa_assembly.RAST.CDS.2583 and bin60.fa_assembly.RAST.CDS.144_mRNA and bin60.fa_assembly.RAST.CDS.144 and bin60.fa_assembly.RAST.CDS.2831 and bin60.fa_assembly.RAST.CDS.2122_mRNA and bin60.fa_assembly.RAST.CDS.2583_mRNA

32. oligopeptide-transporting ATPase, EC 3.6.3.23
   H2O [cytosol] + ATP [cytosol] + Ala-Gln [extracellular space] → ADP [cytosol] + Phosphate [cytosol] + H+ [cytosol] + Ala-Gln [cytosol]
   Genes: bin60.fa_assembly.RAST.CDS.2122 and bin60.fa_assembly.RAST.CDS.1395_mRNA and bin60.fa_assembly.RAST.CDS.2831_mRNA and bin60.fa_assembly.RAST.CDS.1395 and bin60.fa_assembly.RAST.CDS.2583 and bin60.fa_assembly.RAST.CDS.144_mRNA and bin60.fa_assembly.RAST.CDS.144 and bin60.fa_assembly.RAST.CDS.2831 and bin60.fa_assembly.RAST.CDS.2122_mRNA and bin60.fa_assembly.RAST.CDS.2583_mRNA

33. Dipeptide transport via ABC system (met-ala), EC 3.A.1.5.-
   H2O [cytosol] + ATP [cytosol] + met-L-ala-L [extracellular space] → ADP [cytosol] + Phosphate [cytosol] + H+ [cytosol] + met-L-ala-L [cytosol]
   Genes: bin60.fa_assembly.RAST.CDS.2122 and bin60.fa_assembly.RAST.CDS.1395_mRNA and bin60.fa_assembly.RAST.CDS.2831_mRNA and bin60.fa_assembly.RAST.CDS.1395 and bin60.fa_assembly.RAST.CDS.2583 and bin60.fa_assembly.RAST.CDS.144_mRNA and bin60.fa_assembly.RAST.CDS.144 and bin60.fa_assembly.RAST.CDS.2831 and bin60.fa_assembly.RAST.CDS.2122_mRNA and bin60.fa_assembly.RAST.CDS.2583_mRNA

34. Dipeptide transport via ABC system (gly-asn), EC 3.A.1.5.-
   H2O [cytosol] + ATP [cytosol] + gly-asn-L [extracellular space] → ADP [cytosol] + Phosphate [cytosol] + H+ [cytosol] + gly-asn-L [cytosol]
   Genes: bin60.fa_assembly.RAST.CDS.2122 and bin60.fa_assembly.RAST.CDS.1395_mRNA and bin60.fa_assembly.RAST.CDS.2831_mRNA and bin60.fa_assembly.RAST.CDS.1395 and bin60.fa_assembly.RAST.CDS.2583 and bin60.fa_assembly.RAST.CDS.144_mRNA and bin60.fa_assembly.RAST.CDS.144 and bin60.fa_assembly.RAST.CDS.2831 and bin60.fa_assembly.RAST.CDS.2122_mRNA and bin60.fa_assembly.RAST.CDS.2583_mRNA

35. oligopeptide-transporting ATPase, EC 3.6.3.23
   H2O [cytosol] + ATP [cytosol] + Ala-His [extracellular space] → ADP [cytosol] + Phosphate [cytosol] + H+ [cytosol] + Ala-His [cytosol]
   Genes: bin60.fa_assembly.RAST.CDS.2122 and bin60.fa_assembly.RAST.CDS.1395_mRNA and bin60.fa_assembly.RAST.CDS.2831_mRNA and bin60.fa_assembly.RAST.CDS.1395 and bin60.fa_assembly.RAST.CDS.2583 and bin60.fa_assembly.RAST.CDS.144_mRNA and bin60.fa_assembly.RAST.CDS.144 and bin60.fa_assembly.RAST.CDS.2831 and bin60.fa_assembly.RAST.CDS.2122_mRNA and bin60.fa_assembly.RAST.CDS.2583_mRNA

36. Methanethiol Transport
   MTTL [extracellular space] ⇌ MTTL [cytosol]

37. Tetrathionate transport in via proton symport
   H+ [extracellular space] + Tetrathionate [extracellular space] ⇌ H+ [cytosol] + Tetrathionate [cytosol]

38. formate transport in via proton symport
   Formate [extracellular space] + H+ [extracellular space] ⇌ Formate [cytosol] + H+ [cytosol]

39. TrnRxn_cpd03662
   n-Butanol [cytosol] ⇌ n-Butanol [extracellular space]

40. D-lactate transport via proton symport (periplasm)
   H+ [extracellular space] + D-Lactate [extracellular space] ⇌ H+ [cytosol] + D-Lactate [cytosol]

41. h2s transport (periplasm)
   H2S [cytosol] ⇌ H2S [extracellular space]

42. AMP transport in/out via proton symport
   AMP [extracellular space] + H+ [extracellular space] → AMP [cytosol] + H+ [cytosol]

43. CoA transporter
   CoA [extracellular space] → CoA [cytosol]

44. L-Methionine S-oxide transport via proton symport
   H+ [cytosol] + L-Methionine S-oxide [cytosol] → H+ [extracellular space] + L-Methionine S-oxide [extracellular space]

45. riboflavin transport in via proton symport
   H+ [extracellular space] + Riboflavin [extracellular space] → H+ [cytosol] + Riboflavin [cytosol]

46. L-tryptophan transport in via proton symport, EC 2.A.3.1.-
   L-Tryptophan [extracellular space] + H+ [extracellular space] → L-Tryptophan [cytosol] + H+ [cytosol]

47. sulfate-transporting ATPase, EC 3.6.3.25
   H2O [cytosol] + ATP [cytosol] + Sulfate [extracellular space] → ADP [cytosol] + Phosphate [cytosol] + Sulfate [cytosol] + H+ [cytosol]

48. nitrate-transporting ATPase, EC 3.6.3.26
   H2O [cytosol] + ATP [cytosol] + Nitrate [extracellular space] → ADP [cytosol] + Phosphate [cytosol] + H+ [cytosol] + Nitrate [cytosol]

49. folate transport via proton simport
   H+ [extracellular space] + Folate [extracellular space] → H+ [cytosol] + Folate [cytosol]

50. ZN2t4
   Zn2+ [cytosol] + H+ [extracellular space] + K+ [extracellular space] ⇌ Zn2+ [extracellular space] + H+ [cytosol] + K+ [cytosol]
   Genes: bin60.fa_assembly.RAST.CDS.3076 and bin60.fa_assembly.RAST.CDS.3076_mRNA

51. Zn2+:proton symport
   Zn2+ [extracellular space] + H+ [extracellular space] → Zn2+ [cytosol] + H+ [cytosol]
   Genes: bin60.fa_assembly.RAST.CDS.3539_mRNA and bin60.fa_assembly.RAST.CDS.3539

Subsystem: Transport